Pathway: Metabolic pathways - Campylobacter bilis (part 2 of 3)
KEGG pathway cbii01100
Organism: Campylobacter bilis (Prokaryotes > Bacteria > Campylobacterota > Campylobacter)
Derived from the reference map by orthology, which does not show that the pathway is active here.
Only part of this genome's gene assignments is listed here.

Reductive citrate cycle (Arnon-Buchanan cycle) (module M00173, partly present)
(3) Phosphoenolpyruvate <=> Oxaloacetate. Reaction R00345.
(4) Oxaloacetate <=> (S)-Malate. Reaction R00342 (ACEN41_02160), as in step 10 of module M00009.
(5) (S)-Malate <=> Fumarate. Reaction R01082 (fumC), as in step 9 of module M00009.
(6) Fumarate <=> Succinate. Reaction R02164 or R00402.
(7) Succinate <=> Succinyl-CoA. Reaction R00405 (sucD, sucC), as in step 7 of module M00009.
(8) Succinyl-CoA <=> 2-Oxoglutarate. Reaction R01197 (ACEN41_02180, ACEN41_02185, ACEN41_02190), as in the alternative to steps 4-5 of module M00009.
(9) 2-Oxoglutarate <=> Isocitrate. Reaction R00267 (ACEN41_02155), as in step 3 of module M00010.
(10) Isocitrate <=> cis-Aconitate. Reaction R01900 (ACEN41_03550), as in step 2 of module M00010.
(11) cis-Aconitate <=> Citrate. Reaction R01325 (ACEN41_03550), as in step 2 of module M00010.
(12) Citrate <=> (3S)-Citryl-CoA. Reaction R01322.
(13) (3S)-Citryl-CoA <=> Oxaloacetate + Acetyl-CoA. Reaction R00354.

De novo purine biosynthesis, PRPP + glutamine => IMP (module M00048, partly present)
(1) 5-Phospho-alpha-D-ribose 1-diphosphate + L-Glutamine <=> 5-Phosphoribosylamine. 5-Phosphoribosylamine + Diphosphate + L-Glutamate <=> L-Glutamine + 5-Phospho-alpha-D-ribose 1-diphosphate + H2O (R01072, EC 2.4.2.14). Catalysed by amidophosphoribosyltransferase: purF (ACEN41_00650).
(2) 5-Phosphoribosylamine <=> 5'-Phosphoribosylglycinamide. ATP + 5-Phosphoribosylamine + Glycine <=> ADP + Orthophosphate + 5'-Phosphoribosylglycinamide (R04144, EC 6.3.4.13). Catalysed by phosphoribosylamine---glycine ligase: purD (ACEN41_05445).
(3) 5'-Phosphoribosylglycinamide <=> 5'-Phosphoribosyl-N-formylglycinamide. Reaction R04325 or R06974.
(4) 5'-Phosphoribosyl-N-formylglycinamide <=> 2-(Formamido)-N1-(5'-phosphoribosyl)acetamidine. ATP + 5'-Phosphoribosyl-N-formylglycinamide + L-Glutamine + H2O <=> ADP + Orthophosphate + 2-(Formamido)-N1-(5'-phosphoribosyl)acetamidine + L-Glutamate (R04463, EC 6.3.5.3). Catalysed by phosphoribosylformylglycinamidine synthase subunit PurS: purS (ACEN41_02090); phosphoribosylformylglycinamidine synthase subunit PurL: purL (ACEN41_04115).
(5) 2-(Formamido)-N1-(5'-phosphoribosyl)acetamidine <=> Aminoimidazole ribotide. ATP + 2-(Formamido)-N1-(5'-phosphoribosyl)acetamidine <=> ADP + Orthophosphate + Aminoimidazole ribotide (R04208, EC 6.3.3.1). Catalysed by phosphoribosylformylglycinamidine cyclo-ligase: purM (ACEN41_06665).
(6) Aminoimidazole ribotide <=> 5-Carboxyamino-1-(5-phospho-D-ribosyl)imidazole. Reaction R07404.
(7) 5-Carboxyamino-1-(5-phospho-D-ribosyl)imidazole <=> 1-(5-Phospho-D-ribosyl)-5-amino-4-imidazolecarboxylate. Reaction R07405.
(8) 1-(5-Phospho-D-ribosyl)-5-amino-4-imidazolecarboxylate <=> 1-(5'-Phosphoribosyl)-5-amino-4-(N-succinocarboxamide)-imidazole. ATP + 1-(5-Phospho-D-ribosyl)-5-amino-4-imidazolecarboxylate + L-Aspartate <=> ADP + Orthophosphate + 1-(5'-Phosphoribosyl)-5-amino-4-(N-succinocarboxamide)-imidazole (R04591, EC 6.3.2.6). Catalysed by phosphoribosylaminoimidazole-succinocarboxamide synthase: purC (ACEN41_02085).
(9) 1-(5'-Phosphoribosyl)-5-amino-4-(N-succinocarboxamide)-imidazole <=> 1-(5'-Phosphoribosyl)-5-amino-4-imidazolecarboxamide. 1-(5'-Phosphoribosyl)-5-amino-4-(N-succinocarboxamide)-imidazole <=> Fumarate + 1-(5'-Phosphoribosyl)-5-amino-4-imidazolecarboxamide (R04559, EC 4.3.2.2). Catalysed by adenylosuccinate lyase: purB.
(10) 1-(5'-Phosphoribosyl)-5-amino-4-imidazolecarboxamide <=> 1-(5'-Phosphoribosyl)-5-formamido-4-imidazolecarboxamide. 10-Formyltetrahydrofolate + 1-(5'-Phosphoribosyl)-5-amino-4-imidazolecarboxamide <=> Tetrahydrofolate + 1-(5'-Phosphoribosyl)-5-formamido-4-imidazolecarboxamide (R04560, EC 2.1.2.3). Catalysed by phosphoribosylaminoimidazolecarboxamide formyltransferase / IMP cyclohydrolase: purH (ACEN41_04105).
(11) 1-(5'-Phosphoribosyl)-5-formamido-4-imidazolecarboxamide <=> IMP. IMP + H2O <=> 1-(5'-Phosphoribosyl)-5-formamido-4-imidazolecarboxamide (R01127, EC 3.5.4.10). Catalysed by phosphoribosylaminoimidazolecarboxamide formyltransferase / IMP cyclohydrolase: purH.

Glycolysis (Embden-Meyerhof pathway), glucose => pyruvate (module M00001, partly present)
(1) alpha-D-Glucose <=> alpha-D-Glucose 6-phosphate. Reaction R01786 or R02189 or R09085.
(2) alpha-D-Glucose 6-phosphate <=> D-Fructose 6-phosphate (R13199, EC 5.3.1.9). Catalysed by glucose-6-phosphate isomerase: ACEN41_06695.
(3) D-Fructose 6-phosphate <=> D-Fructose 1,6-bisphosphate. Reaction R00756 or R05805.
(4) D-Fructose 1,6-bisphosphate <=> Glycerone phosphate + D-Glyceraldehyde 3-phosphate. Reaction R01068 (fbaA), as in step 7 of module M00003.
(5) Glycerone phosphate <=> D-Glyceraldehyde 3-phosphate. Reaction R01015 (ACEN41_06010), as in step 6 of module M00003.
(6) D-Glyceraldehyde 3-phosphate <=> 3-Phospho-D-glyceroyl phosphate. Reaction R01061 (gap), as in step 5 of module M00003.
(7) 3-Phospho-D-glyceroyl phosphate <=> 3-Phospho-D-glycerate. Reaction R01512 (pgk), as in step 4 of module M00003.
(8) 3-Phospho-D-glycerate <=> 2-Phospho-D-glycerate. Reaction R01518 (gpmI), as in step 3 of module M00003.
(9) 2-Phospho-D-glycerate <=> Phosphoenolpyruvate. Reaction R00658 (eno), as in step 2 of module M00003.
(10) Phosphoenolpyruvate <=> Pyruvate. ATP + Pyruvate <=> ADP + Phosphoenolpyruvate (R00200, EC 2.7.1.40). Catalysed by pyruvate kinase: pyk (ACEN41_01470).

Lysine biosynthesis, succinyl-DAP pathway, aspartate => lysine (module M00016, partly present)
(1) L-Aspartate <=> 4-Phospho-L-aspartate. Reaction R00480 (ACEN41_02480), as in step 1 of module M00018.
(2) 4-Phospho-L-aspartate <=> L-Aspartate 4-semialdehyde. Reaction R02291 (ACEN41_04395), as in step 2 of module M00018.
(3) L-Aspartate 4-semialdehyde <=> (2S,4S)-4-Hydroxy-2,3,4,5-tetrahydrodipicolinate. L-Aspartate 4-semialdehyde + Pyruvate <=> (2S,4S)-4-Hydroxy-2,3,4,5-tetrahydrodipicolinate + H2O (R10147, EC 4.3.3.7). Catalysed by 4-hydroxy-tetrahydrodipicolinate synthase: dapA (ACEN41_03445).
(4) (2S,4S)-4-Hydroxy-2,3,4,5-tetrahydrodipicolinate <=> 2,3,4,5-Tetrahydrodipicolinate. 2,3,4,5-Tetrahydrodipicolinate + NAD+ + H2O <=> (2S,4S)-4-Hydroxy-2,3,4,5-tetrahydrodipicolinate + NADH + H+ (R04198, EC 1.17.1.8). Catalysed by 4-hydroxy-tetrahydrodipicolinate reductase: dapB (ACEN41_00655). Alternatively: 2,3,4,5-Tetrahydrodipicolinate + NADP+ + H2O <=> (2S,4S)-4-Hydroxy-2,3,4,5-tetrahydrodipicolinate + NADPH + H+ (R04199, EC 1.17.1.8). Catalysed by 4-hydroxy-tetrahydrodipicolinate reductase: dapB.
(5) 2,3,4,5-Tetrahydrodipicolinate <=> N-Succinyl-2-L-amino-6-oxoheptanedioate. Reaction R04365.
(6) N-Succinyl-2-L-amino-6-oxoheptanedioate <=> N-Succinyl-LL-2,6-diaminoheptanedioate. Reaction R04475.
(7) N-Succinyl-LL-2,6-diaminoheptanedioate <=> LL-2,6-Diaminoheptanedioate. N-Succinyl-LL-2,6-diaminoheptanedioate + H2O <=> Succinate + LL-2,6-Diaminoheptanedioate (R02734, EC 3.5.1.18). Catalysed by succinyl-diaminopimelate desuccinylase: dapE (ACEN41_04525).
(8) LL-2,6-Diaminoheptanedioate <=> meso-2,6-Diaminoheptanedioate (R02735, EC 5.1.1.7). Catalysed by diaminopimelate epimerase: dapF (ACEN41_06675).
(9) meso-2,6-Diaminoheptanedioate <=> L-Lysine. meso-2,6-Diaminoheptanedioate <=> L-Lysine + CO2 (R00451, EC 4.1.1.20). Catalysed by diaminopimelate decarboxylase: lysA (ACEN41_01095).

Pimeloyl-ACP biosynthesis, BioC-BioH pathway, malonyl-ACP => pimeloyl-ACP (module M00572, partly present)
(1) Malonyl-[acyl-carrier protein] <=> Malonyl-[acp] methyl ester. Reaction R09543.
(2) Malonyl-[acp] methyl ester <=> 3-Ketoglutaryl-[acp] methyl ester. Malonyl-[acp] methyl ester + Malonyl-[acyl-carrier protein] <=> 3-Ketoglutaryl-[acp] methyl ester + CO2 + Acyl-carrier protein (R10115, EC 2.3.1.179). Catalysed by 3-oxoacyl-[acyl-carrier-protein] synthase II: ACEN41_01725.
(3) 3-Ketoglutaryl-[acp] methyl ester <=> 3-Hydroxyglutaryl-[acp] methyl ester. 3-Ketoglutaryl-[acp] methyl ester + NADPH + H+ <=> 3-Hydroxyglutaryl-[acp] methyl ester + NADP+ (R10116, EC 1.1.1.100). Catalysed by 3-oxoacyl-[acyl-carrier protein] reductase: fabG.
(4) 3-Hydroxyglutaryl-[acp] methyl ester <=> Enoylglutaryl-[acp] methyl ester. 3-Hydroxyglutaryl-[acp] methyl ester <=> Enoylglutaryl-[acp] methyl ester + H2O (R10117, EC 4.2.1.59). Catalysed by 3-hydroxyacyl-[acyl-carrier-protein] dehydratase: fabZ.
(5) Enoylglutaryl-[acp] methyl ester <=> Glutaryl-[acp] methyl ester. Enoylglutaryl-[acp] methyl ester + NADPH + H+ <=> Glutaryl-[acp] methyl ester + NADP+ (R10118, EC 1.3.1.10). Catalysed by enoyl-[acyl-carrier protein] reductase I: fabI.
(6) Glutaryl-[acp] methyl ester <=> 3-Ketopimeloyl-[acp] methyl ester. Glutaryl-[acp] methyl ester + Malonyl-[acyl-carrier protein] <=> 3-Ketopimeloyl-[acp] methyl ester + CO2 + Acyl-carrier protein (R10119, EC 2.3.1.179). Catalysed by 3-oxoacyl-[acyl-carrier-protein] synthase II: ACEN41_01725.
(7) 3-Ketopimeloyl-[acp] methyl ester <=> 3-Hydroxypimeloyl-[acp] methyl ester. 3-Ketopimeloyl-[acp] methyl ester + NADPH + H+ <=> 3-Hydroxypimeloyl-[acp] methyl ester + NADP+ (R10120, EC 1.1.1.100). Catalysed by 3-oxoacyl-[acyl-carrier protein] reductase: fabG.
(8) 3-Hydroxypimeloyl-[acp] methyl ester <=> Enoylpimeloyl-[acp] methyl ester. 3-Hydroxypimeloyl-[acp] methyl ester <=> Enoylpimeloyl-[acp] methyl ester + H2O (R10121, EC 4.2.1.59). Catalysed by 3-hydroxyacyl-[acyl-carrier-protein] dehydratase: fabZ.
(9) Enoylpimeloyl-[acp] methyl ester <=> Pimeloyl-[acyl-carrier protein] methyl ester. Enoylpimeloyl-[acp] methyl ester + NADPH + H+ <=> Pimeloyl-[acyl-carrier protein] methyl ester + NADP+ (R10122, EC 1.3.1.10). Catalysed by enoyl-[acyl-carrier protein] reductase I: fabI.
(10) Pimeloyl-[acyl-carrier protein] methyl ester <=> Pimeloyl-[acyl-carrier protein]. Reaction R09725.

KDO2-lipid A biosynthesis, Raetz pathway, LpxL-LpxM type (module M00060, partly present)
(1) UDP-N-acetyl-alpha-D-glucosamine <=> UDP-3-O-(3-hydroxytetradecanoyl)-N-acetylglucosamine. (3R)-3-Hydroxytetradecanoyl-[acyl-carrier protein] + UDP-N-acetyl-alpha-D-glucosamine <=> Acyl-carrier protein + UDP-3-O-(3-hydroxytetradecanoyl)-N-acetylglucosamine (R04567, EC 2.3.1.129). Catalysed by UDP-N-acetylglucosamine acyltransferase: lpxA (ACEN41_00915).
(2) UDP-3-O-(3-hydroxytetradecanoyl)-N-acetylglucosamine <=> UDP-3-O-(3-hydroxytetradecanoyl)-D-glucosamine. UDP-3-O-(3-hydroxytetradecanoyl)-N-acetylglucosamine + H2O <=> UDP-3-O-(3-hydroxytetradecanoyl)-D-glucosamine + Acetate (R04587, EC 3.5.1.108). Catalysed by UDP-3-O-[3-hydroxymyristoyl] N-acetylglucosamine deacetylase: lpxC (ACEN41_00400).
(3) UDP-3-O-(3-hydroxytetradecanoyl)-D-glucosamine <=> UDP-2,3-bis(3-hydroxytetradecanoyl)glucosamine. UDP-3-O-(3-hydroxytetradecanoyl)-D-glucosamine + (3R)-3-Hydroxytetradecanoyl-[acyl-carrier protein] <=> UDP-2,3-bis(3-hydroxytetradecanoyl)glucosamine + Acyl-carrier protein (R04550, EC 2.3.1.191). Catalysed by UDP-3-O-[3-hydroxymyristoyl] glucosamine N-acyltransferase: lpxD (ACEN41_02450).
(4) UDP-2,3-bis(3-hydroxytetradecanoyl)glucosamine <=> Lipid X. Reaction R04549.
(5) UDP-2,3-bis(3-hydroxytetradecanoyl)glucosamine + Lipid X <=> Lipid A disaccharide. UDP-2,3-bis(3-hydroxytetradecanoyl)glucosamine + Lipid X <=> UDP + Lipid A disaccharide (R04606, EC 2.4.1.182). Catalysed by lipid-A-disaccharide synthase: lpxB (ACEN41_00980).
(6) Lipid A disaccharide <=> 2,3,2'3'-Tetrakis(3-hydroxytetradecanoyl)-D-glucosaminyl-1,6-beta-D-glucosamine 1,4'-bisphosphate. Reaction R04657.
(7) 2,3,2'3'-Tetrakis(3-hydroxytetradecanoyl)-D-glucosaminyl-1,6-beta-D-glucosamine 1,4'-bisphosphate <=> 3-Deoxy-D-manno-octulosonyl-lipid IV(A). 2,3,2'3'-Tetrakis(3-hydroxytetradecanoyl)-D-glucosaminyl-1,6-beta-D-glucosamine 1,4'-bisphosphate + CMP-3-deoxy-D-manno-octulosonate <=> 3-Deoxy-D-manno-octulosonyl-lipid IV(A) + CMP (R04658, EC 2.4.99.12). Catalysed by 3-deoxy-D-manno-octulosonic-acid transferase: waaA (ACEN41_03025).
(8) 3-Deoxy-D-manno-octulosonyl-lipid IV(A) <=> KDO2-lipid IVA. 3-Deoxy-D-manno-octulosonyl-lipid IV(A) + CMP-3-deoxy-D-manno-octulosonate <=> KDO2-lipid IVA + CMP (R05074, EC 2.4.99.13). Catalysed by 3-deoxy-D-manno-octulosonic-acid transferase: waaA.
(9) KDO2-lipid IVA <=> Lauroyl-KDO2-lipid IV(A). Dodecanoyl-[acyl-carrier protein] + KDO2-lipid IVA <=> Lauroyl-KDO2-lipid IV(A) + Acyl-carrier protein (R05146, EC 2.3.1.241). Catalysed by Kdo2-lipid IVA lauroyltransferase/acyltransferase: ACEN41_04910.
(10) Lauroyl-KDO2-lipid IV(A) <=> KDO2-lipid A. Reaction R05075.

Methionine biosynthesis, aspartate => homoserine => methionine (module M00017, partly present)
(1) L-Aspartate <=> 4-Phospho-L-aspartate. Reaction R00480 (ACEN41_02480), as in step 1 of module M00018.
(2) 4-Phospho-L-aspartate <=> L-Aspartate 4-semialdehyde. Reaction R02291 (ACEN41_04395), as in step 2 of module M00018.
(3) L-Aspartate 4-semialdehyde <=> L-Homoserine. Reaction R01773 (ACEN41_00475), as in step 3 of module M00018. Alternatively: Reaction R01775 (ACEN41_00475), as in step 3 of module M00018.
(4) L-Homoserine <=> O-Succinyl-L-homoserine. Succinyl-CoA + L-Homoserine <=> CoA + O-Succinyl-L-homoserine (R01777, EC 2.3.1.46). Catalysed by homoserine O-succinyltransferase/O-acetyltransferase: metA (ACEN41_07510).
(5) O-Succinyl-L-homoserine <=> L-Cystathionine. Reaction R03260.
(6) From the product of step 3: L-Homoserine <=> O-Phospho-L-homoserine. Reaction R01771 (thrB), as in step 4 of module M00018.
(7) O-Phospho-L-homoserine <=> L-Cystathionine. Reaction R13363.
(8) L-Cystathionine <=> L-Homocysteine. Reaction R01286.
(9) L-Homocysteine <=> L-Methionine. 5-Methyltetrahydropteroyltri-L-glutamate + L-Homocysteine <=> Tetrahydropteroyltri-L-glutamate + L-Methionine (R04405, EC 2.1.1.14). Catalysed by 5-methyltetrahydropteroyltriglutamate--homocysteine methyltransferase: metE (ACEN41_05210).

Heme biosynthesis, plants and bacteria, glutamate => heme (module M00121, partly present)
(1) L-Glutamate <=> L-Glutamyl-tRNA(Glu). tRNA(Glu) + L-Glutamate + ATP <=> L-Glutamyl-tRNA(Glu) + Diphosphate + AMP (R05578, EC 6.1.1.17). Catalysed by glutamyl-tRNA synthetase: gltX (ACEN41_05620).
(2) L-Glutamyl-tRNA(Glu) <=> (S)-4-Amino-5-oxopentanoate. L-Glutamyl-tRNA(Glu) + NADPH + H+ <=> (S)-4-Amino-5-oxopentanoate + tRNA(Glu) + NADP+ (R04109, EC 1.2.1.70). Catalysed by glutamyl-tRNA reductase: hemA (ACEN41_02210).
(3) (S)-4-Amino-5-oxopentanoate <=> 5-Aminolevulinate. Reaction R02272.
(4) 5-Aminolevulinate <=> Porphobilinogen. 2 5-Aminolevulinate <=> Porphobilinogen + 2 H2O (R00036, EC 4.2.1.24). Catalysed by porphobilinogen synthase: hemB (ACEN41_04260).
(5) Porphobilinogen <=> Hydroxymethylbilane. 4 Porphobilinogen + H2O <=> Hydroxymethylbilane + 4 Ammonia (R00084, EC 2.5.1.61). Catalysed by hydroxymethylbilane synthase: hemC (ACEN41_02225).
(6) Hydroxymethylbilane <=> Uroporphyrinogen III. Reaction R03165.
(7) Uroporphyrinogen III <=> Coproporphyrinogen III. Uroporphyrinogen III <=> Coproporphyrinogen III + 4 CO2 (R03197, EC 4.1.1.37). Catalysed by uroporphyrinogen decarboxylase: hemE (ACEN41_05405).
(8) Coproporphyrinogen III <=> Protoporphyrinogen IX. Coproporphyrinogen III + 2 S-Adenosyl-L-methionine <=> Protoporphyrinogen IX + 2 CO2 + 2 L-Methionine + 2 5'-Deoxyadenosine (R06895, EC 1.3.98.3). Catalysed by oxygen-independent coproporphyrinogen III oxidase: hemN (ACEN41_04245).
(9) Protoporphyrinogen IX <=> Protoporphyrin. Protoporphyrinogen IX + 3 Acceptor <=> Protoporphyrin + 3 Reduced acceptor (R12605, EC 1.3.99.-). Catalysed by protoporphyrinogen IX oxidase: hemJ (ACEN41_01325).
(10) Protoporphyrin <=> Heme. Reaction R00310.

C5 isoprenoid biosynthesis, non-mevalonate pathway (module M00096, partly present)
(1) D-Glyceraldehyde 3-phosphate + Pyruvate <=> 1-Deoxy-D-xylulose 5-phosphate. Pyruvate + D-Glyceraldehyde 3-phosphate <=> 1-Deoxy-D-xylulose 5-phosphate + CO2 (R05636, EC 2.2.1.7). Catalysed by 1-deoxy-D-xylulose-5-phosphate synthase: dxs (ACEN41_01130).
(2) 1-Deoxy-D-xylulose 5-phosphate <=> 2-C-Methyl-D-erythritol 4-phosphate. 2-C-Methyl-D-erythritol 4-phosphate + NADP+ <=> 1-Deoxy-D-xylulose 5-phosphate + NADPH + H+ (R05688, EC 1.1.1.267). Catalysed by 1-deoxy-D-xylulose-5-phosphate reductoisomerase: dxr (ACEN41_05785).
(3) 2-C-Methyl-D-erythritol 4-phosphate <=> 4-(Cytidine 5'-diphospho)-2-C-methyl-D-erythritol. 2-C-Methyl-D-erythritol 4-phosphate + CTP <=> 4-(Cytidine 5'-diphospho)-2-C-methyl-D-erythritol + Diphosphate (R05633, EC 2.7.7.60). Catalysed by 2-C-methyl-D-erythritol 4-phosphate cytidylyltransferase / 2-C-methyl-D-erythritol 2,4-cyclodiphosphate synthase: ACEN41_06945.
(4) 4-(Cytidine 5'-diphospho)-2-C-methyl-D-erythritol <=> 2-Phospho-4-(cytidine 5'-diphospho)-2-C-methyl-D-erythritol. 4-(Cytidine 5'-diphospho)-2-C-methyl-D-erythritol + ATP <=> 2-Phospho-4-(cytidine 5'-diphospho)-2-C-methyl-D-erythritol + ADP (R05634, EC 2.7.1.148). Catalysed by 4-diphosphocytidyl-2-C-methyl-D-erythritol kinase: ACEN41_04770.
(5) 2-Phospho-4-(cytidine 5'-diphospho)-2-C-methyl-D-erythritol <=> 2-C-Methyl-D-erythritol 2,4-cyclodiphosphate. 2-Phospho-4-(cytidine 5'-diphospho)-2-C-methyl-D-erythritol <=> 2-C-Methyl-D-erythritol 2,4-cyclodiphosphate + CMP (R05637, EC 4.6.1.12). Catalysed by 2-C-methyl-D-erythritol 4-phosphate cytidylyltransferase / 2-C-methyl-D-erythritol 2,4-cyclodiphosphate synthase: ACEN41_06945.
(6) 2-C-Methyl-D-erythritol 2,4-cyclodiphosphate <=> 1-Hydroxy-2-methyl-2-butenyl 4-diphosphate. 2-C-Methyl-D-erythritol 2,4-cyclodiphosphate + 2 Reduced ferredoxin <=> 1-Hydroxy-2-methyl-2-butenyl 4-diphosphate + H2O + 2 Oxidized ferredoxin (R08689, EC 1.17.7.1). Catalysed by (E)-4-hydroxy-3-methylbut-2-enyl-diphosphate synthase: ispG (ACEN41_02925). Alternatively: 1-Hydroxy-2-methyl-2-butenyl 4-diphosphate + H2O + Oxidized flavodoxin <=> 2-C-Methyl-D-erythritol 2,4-cyclodiphosphate + Reduced flavodoxin (R10859, EC 1.17.7.3). Catalysed by (E)-4-hydroxy-3-methylbut-2-enyl-diphosphate synthase: ispG.
(7) 1-Hydroxy-2-methyl-2-butenyl 4-diphosphate <=> Isopentenyl diphosphate. Reaction R05884.
(8) Isopentenyl diphosphate <=> Dimethylallyl diphosphate. Reaction R01123.

Riboflavin biosynthesis, plants and bacteria, GTP => riboflavin/FMN/FAD (module M00125, partly present)
(1) GTP <=> 2,5-Diamino-6-(5-phospho-D-ribosylamino)pyrimidin-4(3H)-one. GTP + 4 H2O <=> Formate + 2,5-Diamino-6-(5-phospho-D-ribosylamino)pyrimidin-4(3H)-one + 2 Orthophosphate (R00425, EC 3.5.4.25). Catalysed by GTP cyclohydrolase II: ribA (ACEN41_04265); 3,4-dihydroxy 2-butanone 4-phosphate synthase / GTP cyclohydrolase II: ACEN41_02430.
(2) 2,5-Diamino-6-(5-phospho-D-ribosylamino)pyrimidin-4(3H)-one <=> 5-Amino-6-(5'-phosphoribosylamino)uracil. 2,5-Diamino-6-(5-phospho-D-ribosylamino)pyrimidin-4(3H)-one + H2O <=> 5-Amino-6-(5'-phosphoribosylamino)uracil + Ammonia (R03459, EC 3.5.4.26). Catalysed by diaminohydroxyphosphoribosylaminopyrimidine deaminase / 5-amino-6-(5-phosphoribosylamino)uracil reductase: ribD (ACEN41_07030).
(3) 5-Amino-6-(5'-phosphoribosylamino)uracil <=> 5-Amino-6-(5'-phospho-D-ribitylamino)uracil. 5-Amino-6-(5'-phospho-D-ribitylamino)uracil + NADP+ <=> 5-Amino-6-(5'-phosphoribosylamino)uracil + NADPH + H+ (R03458, EC 1.1.1.193). Catalysed by diaminohydroxyphosphoribosylaminopyrimidine deaminase / 5-amino-6-(5-phosphoribosylamino)uracil reductase: ribD.
(4) 5-Amino-6-(5'-phospho-D-ribitylamino)uracil <=> 5-Amino-6-(1-D-ribitylamino)uracil. Reaction R07280.
(5) New starting compound: D-Ribulose 5-phosphate <=> L-3,4-Dihydroxybutan-2-one 4-phosphate. D-Ribulose 5-phosphate <=> L-3,4-Dihydroxybutan-2-one 4-phosphate + Formate (R07281, EC 4.1.99.12). Catalysed by 3,4-dihydroxy 2-butanone 4-phosphate synthase / GTP cyclohydrolase II: ACEN41_02430.
(6) 5-Amino-6-(1-D-ribitylamino)uracil + L-3,4-Dihydroxybutan-2-one 4-phosphate <=> 6,7-Dimethyl-8-(D-ribityl)lumazine. 5-Amino-6-(1-D-ribitylamino)uracil + L-3,4-Dihydroxybutan-2-one 4-phosphate <=> 6,7-Dimethyl-8-(D-ribityl)lumazine + 2 H2O + Orthophosphate (R04457, EC 2.5.1.78). Catalysed by 6,7-dimethyl-8-ribityllumazine synthase: ribH (ACEN41_01425).
(7) 6,7-Dimethyl-8-(D-ribityl)lumazine <=> Riboflavin. 2 6,7-Dimethyl-8-(D-ribityl)lumazine <=> Riboflavin + 5-Amino-6-(1-D-ribitylamino)uracil (R00066, EC 2.5.1.9). Catalysed by riboflavin synthase: ribE (ACEN41_05295).
(8) Riboflavin <=> FMN. Reaction R00549.
(9) FMN <=> FAD. Reaction R00161.

Pyrimidine deoxyribonucleotide biosynthesis, UDP => dTTP (module M00938, partly present)
(1) UDP <=> dUDP. Reaction R02018 (ACEN41_07645, ACEN41_00735), as in step 7 of module M00053.
(2) dUDP <=> dUTP. Reaction R02331 (ndk), as in step 8 of module M00053.
(3) dUTP <=> dUMP. Reaction R02100.
(4) dUMP <=> dTMP. 5,10-Methylenetetrahydrofolate + dUMP + NADPH + H+ <=> Tetrahydrofolate + dTMP + NADP+ (R06613, EC 2.1.1.148). Catalysed by thymidylate synthase (FAD): thyX (ACEN41_07655).
(5) dTMP <=> dTDP. ATP + dTMP <=> ADP + dTDP (R02094, EC 2.7.4.9). Catalysed by dTMP kinase: tmk (ACEN41_03260).
(6) dTDP <=> dTTP. ATP + dTDP <=> ADP + dTTP (R02093, EC 2.7.4.6). Catalysed by nucleoside-diphosphate kinase: ndk.

Tryptophan biosynthesis, chorismate => tryptophan (module M00023, partly present)
(1) Chorismate <=> Anthranilate. Chorismate + Ammonia <=> Anthranilate + Pyruvate + H2O (R00985, EC 4.1.3.27). Catalysed by anthranilate synthase/phosphoribosyltransferase: trpD (ACEN41_01250). Alternatively: Chorismate + L-Glutamine <=> Anthranilate + Pyruvate + L-Glutamate (R00986, EC 4.1.3.27). Catalysed by anthranilate synthase/phosphoribosyltransferase: trpD.
(2) Anthranilate <=> N-(5-Phospho-D-ribosyl)anthranilate. N-(5-Phospho-D-ribosyl)anthranilate + Diphosphate <=> Anthranilate + 5-Phospho-alpha-D-ribose 1-diphosphate (R01073, EC 2.4.2.18). Catalysed by anthranilate synthase/phosphoribosyltransferase: trpD.
(3) N-(5-Phospho-D-ribosyl)anthranilate <=> 1-(2-Carboxyphenylamino)-1-deoxy-D-ribulose 5-phosphate. Reaction R03509.
(4) 1-(2-Carboxyphenylamino)-1-deoxy-D-ribulose 5-phosphate <=> Indoleglycerol phosphate. Reaction R03508.
(5) Indoleglycerol phosphate <=> L-Tryptophan. L-Serine + Indoleglycerol phosphate <=> L-Tryptophan + D-Glyceraldehyde 3-phosphate + H2O (R02722, EC 4.2.1.20). Catalysed by tryptophan synthase alpha chain: trpA (ACEN41_01265); tryptophan synthase beta chain: trpB (ACEN41_01260).

Guanine ribonucleotide biosynthesis, IMP => GDP,GTP (module M00050, partly present)
(1) IMP <=> Xanthosine 5'-phosphate. Reaction R01130.
(2) Xanthosine 5'-phosphate <=> GMP. ATP + Xanthosine 5'-phosphate + Ammonia <=> AMP + Diphosphate + GMP (R01230, EC 6.3.5.2). Catalysed by GMP synthase (glutamine-hydrolysing): guaA (ACEN41_05435). Alternatively: ATP + Xanthosine 5'-phosphate + L-Glutamine + H2O <=> AMP + Diphosphate + GMP + L-Glutamate (R01231, EC 6.3.5.2). Catalysed by GMP synthase (glutamine-hydrolysing): guaA.
(3) GMP <=> GDP. ATP + GMP <=> ADP + GDP (R00332, EC 2.7.4.8). Catalysed by guanylate kinase: gmk (ACEN41_05115).
(4) GDP <=> GTP. ATP + GDP <=> ADP + GTP (R00330, EC 2.7.4.6). Catalysed by nucleoside-diphosphate kinase: ndk.

ADP-LDmanHep biosynthesis, sedoheptulose-7P => ADP-LDmanHep (module M00064, partly present)
(1) Sedoheptulose 7-phosphate <=> D-glycero-beta-D-manno-Heptose 7-phosphate (R05645, EC 5.3.1.28). Catalysed by D-sedoheptulose 7-phosphate isomerase: gmhA (ACEN41_04990).
(2) D-glycero-beta-D-manno-Heptose 7-phosphate <=> D-glycero-beta-D-manno-Heptose 1,7-bisphosphate. ATP + D-glycero-beta-D-manno-Heptose 7-phosphate <=> ADP + D-glycero-beta-D-manno-Heptose 1,7-bisphosphate (R05646, EC 2.7.1.167). Catalysed by D-beta-D-heptose 7-phosphate kinase / D-beta-D-heptose 1-phosphate adenosyltransferase: rfaE1 (ACEN41_04995).
(3) D-glycero-beta-D-manno-Heptose 1,7-bisphosphate <=> D-glycero-beta-D-manno-Heptose 1-phosphate. Reaction R05647.
(4) D-glycero-beta-D-manno-Heptose 1-phosphate <=> ADP-D-glycero-beta-D-manno-heptose. ATP + D-glycero-beta-D-manno-Heptose 1-phosphate <=> Diphosphate + ADP-D-glycero-beta-D-manno-heptose (R05644, EC 2.7.7.70). Catalysed by D-beta-D-heptose 7-phosphate kinase / D-beta-D-heptose 1-phosphate adenosyltransferase: rfaE1.
(5) ADP-D-glycero-beta-D-manno-heptose <=> ADP-L-glycero-beta-D-manno-heptose (R05176, EC 5.1.3.20). Catalysed by ADP-L-glycero-D-manno-heptose 6-epimerase: rfaD (ACEN41_05000).

Pyridoxal phosphate biosynthesis, erythrose-4P => pyridoxal-P (module M00124, partly present)
(1) D-Erythrose 4-phosphate <=> 4-Phospho-D-erythronate. Reaction R01825.
(2) 4-Phospho-D-erythronate <=> 2-Oxo-3-hydroxy-4-phosphobutanoate. Reaction R04210.
(3) 2-Oxo-3-hydroxy-4-phosphobutanoate <=> O-Phospho-4-hydroxy-L-threonine. O-Phospho-4-hydroxy-L-threonine + 2-Oxoglutarate <=> 2-Oxo-3-hydroxy-4-phosphobutanoate + L-Glutamate (R05085, EC 2.6.1.52). Catalysed by phosphoserine aminotransferase: serC.
(4) O-Phospho-4-hydroxy-L-threonine <=> 2-Amino-3-oxo-4-phosphonooxybutyrate. O-Phospho-4-hydroxy-L-threonine + NAD+ <=> 2-Amino-3-oxo-4-phosphonooxybutyrate + NADH + H+ (R05681, EC 1.1.1.262). Catalysed by 4-hydroxythreonine-4-phosphate dehydrogenase: pdxA (ACEN41_05400).
(5) 2-Amino-3-oxo-4-phosphonooxybutyrate <=> 3-Amino-2-oxopropyl phosphate. 2-Amino-3-oxo-4-phosphonooxybutyrate <=> 3-Amino-2-oxopropyl phosphate + CO2 (R07406, EC 1.1.1.262). Catalysed by 4-hydroxythreonine-4-phosphate dehydrogenase: pdxA.
(6) 3-Amino-2-oxopropyl phosphate <=> Pyridoxine phosphate. 3-Amino-2-oxopropyl phosphate + 1-Deoxy-D-xylulose 5-phosphate <=> Pyridoxine phosphate + Orthophosphate + 2 H2O (R05838, EC 2.6.99.2). Catalysed by pyridoxine 5-phosphate synthase: ACEN41_05395.
(7) Pyridoxine phosphate <=> Pyridoxal phosphate. Reaction R00278.

C1-unit interconversion, prokaryotes (module M00140, partly present)
(1) Tetrahydrofolate <=> 5,10-Methylenetetrahydrofolate. 5,10-Methylenetetrahydrofolate + Glycine + H2O <=> Tetrahydrofolate + L-Serine (R00945, EC 2.1.2.1). Catalysed by glycine hydroxymethyltransferase: ACEN41_01515.
(2) 5,10-Methylenetetrahydrofolate <=> 5,10-Methenyltetrahydrofolate. 5,10-Methylenetetrahydrofolate + NADP+ <=> 5,10-Methenyltetrahydrofolate + NADPH (R01220, EC 1.5.1.5). Catalysed by methylenetetrahydrofolate dehydrogenase (NADP+) / methenyltetrahydrofolate cyclohydrolase: folD (ACEN41_03650).
(3) 5,10-Methenyltetrahydrofolate <=> 10-Formyltetrahydrofolate. 5,10-Methenyltetrahydrofolate + H2O <=> 10-Formyltetrahydrofolate + H+ (R01655, EC 3.5.4.9). Catalysed by methylenetetrahydrofolate dehydrogenase (NADP+) / methenyltetrahydrofolate cyclohydrolase: folD.
(4) 10-Formyltetrahydrofolate <=> Tetrahydrofolate. Reaction R00943.

Isoleucine biosynthesis, pyruvate => 2-oxobutanoate (module M00535, partly present)
(1) Pyruvate <=> (R)-2-Methylmalate. Reaction R07399.
(2) (R)-2-Methylmalate <=> 2-Methylmaleate. (R)-2-Methylmalate <=> 2-Methylmaleate + H2O (R03896, EC 4.2.1.35). Catalysed by 3-isopropylmalate/(R)-2-methylmalate dehydratase large subunit: leuC; 3-isopropylmalate/(R)-2-methylmalate dehydratase small subunit: leuD.
(3) 2-Methylmaleate <=> D-erythro-3-Methylmalate. 2-Methylmaleate + H2O <=> D-erythro-3-Methylmalate (R03898, EC 4.2.1.35). Catalysed by 3-isopropylmalate/(R)-2-methylmalate dehydratase large subunit: leuC; 3-isopropylmalate/(R)-2-methylmalate dehydratase small subunit: leuD.
(4) D-erythro-3-Methylmalate <=> 2-Oxobutanoate. 2-Oxobutanoate + CO2 + NADH + H+ <=> D-erythro-3-Methylmalate + NAD+ (R00994, EC 1.1.1.85). Catalysed by 3-isopropylmalate dehydrogenase: leuB.

Menaquinone biosynthesis, modified futalosine pathway (module M00931, partly present)
(1) Chorismate <=> 3-[(1-Carboxyvinyl)oxy]benzoate. Chorismate <=> 3-[(1-Carboxyvinyl)oxy]benzoate + H2O (R10666, EC 4.2.1.151). Catalysed by chorismate dehydratase: ACEN41_05610.
(2) 3-[(1-Carboxyvinyl)oxy]benzoate <=> 6-Amino-6-deoxyfutalosine. S-Adenosyl-L-methionine + 3-[(1-Carboxyvinyl)oxy]benzoate + H2O <=> 6-Amino-6-deoxyfutalosine + L-Methionine + HCO3- (R10667, EC 2.5.1.120). Catalysed by aminodeoxyfutalosine synthase: mqnE (ACEN41_05885).
(3) 6-Amino-6-deoxyfutalosine <=> Dehypoxanthine futalosine. Reaction R10668.
(4) Dehypoxanthine futalosine <=> Cyclic dehypoxanthine futalosine. Reaction R08588.
(5) Cyclic dehypoxanthine futalosine <=> 1,4-Dihydroxy-6-naphthoate. Cyclic dehypoxanthine futalosine <=> 1,4-Dihydroxy-6-naphthoate + Glycerone (R08589, EC 4.1.99.29). Catalysed by 5,8-dihydroxy-2-naphthoate synthase: ACEN41_07250.

Ornithine-ammonia cycle (module M00978, partly present)
(1) Ammonia <=> L-Glutamine. ATP + L-Glutamate + Ammonia <=> ADP + Orthophosphate + L-Glutamine (R00253, EC 6.3.1.2). Catalysed by glutamine synthetase: glnA (ACEN41_02985).
(2) L-Glutamine <=> Carbamoyl phosphate. 2 ATP + L-Glutamine + HCO3- + H2O <=> 2 ADP + Orthophosphate + L-Glutamate + Carbamoyl phosphate (R00575, EC 6.3.5.5). Catalysed by carbamoyl-phosphate synthase large subunit: carB (ACEN41_00935); carbamoyl-phosphate synthase small subunit: carA (ACEN41_06530).
(3) Carbamoyl phosphate <=> L-Citrulline. Reaction R01398.
(4) L-Citrulline <=> N-(L-Arginino)succinate. Reaction R01954.
(5) N-(L-Arginino)succinate <=> L-Arginine. N-(L-Arginino)succinate <=> Fumarate + L-Arginine (R01086, EC 4.3.2.1). Catalysed by argininosuccinate lyase: argH (ACEN41_03975).
(6) L-Arginine <=> CO2 + Ammonia. Reaction R13308.

UDP-Glc biosynthesis, Glc => UDP-Glc (module M00549, partly present)
(1) alpha-D-Glucose <=> alpha-D-Glucose 6-phosphate. Reaction R01786 or R02189.
(2) alpha-D-Glucose 6-phosphate <=> D-Glucose 1-phosphate. D-Glucose 1-phosphate <=> alpha-D-Glucose 6-phosphate (R00959, EC 5.4.2.2). Catalysed by phosphomannomutase / phosphoglucomutase: ACEN41_06035.
(3) D-Glucose 1-phosphate <=> UDP-glucose. UTP + D-Glucose 1-phosphate <=> Diphosphate + UDP-glucose (R00289, EC 2.7.7.9). Catalysed by UTP--glucose-1-phosphate uridylyltransferase: galU (ACEN41_06700).

Dissimilatory nitrate reduction, nitrate => ammonia (module M00530, partly present)
(1) Nitrate <=> Nitrite. Nitrite + Acceptor + H2O <=> Nitrate + Reduced acceptor (R00798, EC 1.7.99.-). Catalysed by nitrate reductase (cytochrome): napA (ACEN41_03320); nitrate reductase (cytochrome), electron transfer subunit: ACEN41_03335. Alternatively: 2 Ferrocytochrome + Nitrate <=> 2 Ferricytochrome + Nitrite + H2O (R03071, EC 1.9.6.1). Catalysed by nitrate reductase (cytochrome): napA.
(2) Nitrite <=> Ammonia. Reaction R00787 or R05712.

Further reactions
- 2-Oxoglutarate <=> L-Glutamate. L-Glutamate + NADP+ + H2O <=> 2-Oxoglutarate + Ammonia + NADPH + H+ (R00248, EC 1.4.1.13). Catalysed by glutamate synthase (NADPH) large chain: gltB (ACEN41_07590).
- D-Erythrose 4-phosphate + Glycerone phosphate <=> Sedoheptulose 1,7-bisphosphate. Sedoheptulose 1,7-bisphosphate <=> Glycerone phosphate + D-Erythrose 4-phosphate (R01829, EC 4.1.2.13). Catalysed by fructose-bisphosphate aldolase, class II: fbaA.
- 6-(Hydroxymethyl)-7,8-dihydropterin <=> 6-Hydroxymethyl-7,8-dihydropterin diphosphate. ATP + 6-(Hydroxymethyl)-7,8-dihydropterin <=> AMP + 6-Hydroxymethyl-7,8-dihydropterin diphosphate (R03503, EC 2.7.6.3). Catalysed by 2-amino-4-hydroxy-6-hydroxymethyldihydropteridine diphosphokinase: folK (ACEN41_00135).
- 6-(Hydroxymethyl)-7,8-dihydropterin <=> Dihydropteroate. 6-(Hydroxymethyl)-7,8-dihydropterin + 4-Aminobenzoate <=> Dihydropteroate + H2O (R03066, EC 2.5.1.15). Catalysed by dihydropteroate synthase: folP (ACEN41_02495).
- 6-Hydroxymethyl-7,8-dihydropterin diphosphate <=> Dihydropteroate. 6-Hydroxymethyl-7,8-dihydropterin diphosphate + 4-Aminobenzoate <=> Diphosphate + Dihydropteroate (R03067, EC 2.5.1.15). Catalysed by dihydropteroate synthase: folP.
- L-Methionine <=> S-Adenosyl-L-methionine. Orthophosphate + Diphosphate + S-Adenosyl-L-methionine <=> ATP + L-Methionine + H2O (R00177, EC 2.5.1.6). Catalysed by S-adenosylmethionine synthetase: metK (ACEN41_04735).
- trans-Anhydromevalonate 5-phosphate <=> Isopentenyl phosphate. trans-Anhydromevalonate 5-phosphate <=> Isopentenyl phosphate + CO2 (R12895, EC 4.1.1.126). Catalysed by flavin prenyltransferase: ACEN41_03270.
- alpha-D-Glucose 6-phosphate <=> beta-D-Glucose 6-phosphate (R02739, EC 5.3.1.9). Catalysed by glucose-6-phosphate isomerase: ACEN41_06695.
- Sulfur-carrier protein <=> Adenylyl-[sulfur-carrier protein]. Sulfur-carrier protein + ATP <=> Adenylyl-[sulfur-carrier protein] + Diphosphate (R07459, EC 2.7.7.73). Catalysed by sulfur carrier protein ThiS adenylyltransferase: thiF (ACEN41_04515).
- L-Tyrosine <=> Iminoglycine. L-Tyrosine + S-Adenosyl-L-methionine + Reduced acceptor <=> Iminoglycine + 4-Cresol + 5'-Deoxyadenosine + L-Methionine + Acceptor (R10246, EC 4.1.99.19). Catalysed by 2-iminoacetate synthase: thiH (ACEN41_04495).
